One subsystem of Model Exported from COBRA Toolbox (emilpaulitz/PCM), a genome-scale metabolic model of an organism or community that the file does not name: 6 reactions and 1 gene.

reaction | equation | compartment | EC | gene rule | PMID
L-Leucine:2-oxoglutarate aminotransferase | alpha-Ketoglutarate, 2-Oxoglutarate + L-Leucine + 0.086095 prot_G00814 -> Glutamate + 4-Methyl-2-oxopentanoate | chloroplast | 2.6.1.42 | ATBur_0_3G45090 | -
L-Leucine:2-oxoglutarate aminotransferase (reversible) | Glutamate + 4-Methyl-2-oxopentanoate + 0.148821 prot_G00814 -> alpha-Ketoglutarate, 2-Oxoglutarate + L-Leucine | chloroplast | 2.6.1.42 | ATBur_0_3G45090 | -
L-Valine:2-oxoglutarate aminotransferase | alpha-Ketoglutarate, 2-Oxoglutarate + L-Valine + 0.0846951 prot_G00814 -> Glutamate + 3-Methyl-2-oxobutanoate | chloroplast | 2.6.1.42 | ATBur_0_3G45090 | -
L-Valine:2-oxoglutarate aminotransferase (reversible) | Glutamate + 3-Methyl-2-oxobutanoate + 0.0598707 prot_G00814 -> alpha-Ketoglutarate, 2-Oxoglutarate + L-Valine | chloroplast | 2.6.1.42 | ATBur_0_3G45090 | -
L-Isoleucine:2-oxoglutarate aminotransferase | alpha-Ketoglutarate, 2-Oxoglutarate + H+, proton + L-Isoleucine + 0.0598707 prot_G00814 -> Glutamate + (S)-3-Methyl-2-oxopentanoic acid | chloroplast | 2.6.1.42 | ATBur_0_3G45090 | -
L-Isoleucine:2-oxoglutarate aminotransferase (reversible) | Glutamate + (S)-3-Methyl-2-oxopentanoic acid + 0.0598707 prot_G00814 -> alpha-Ketoglutarate, 2-Oxoglutarate + H+, proton + L-Isoleucine | chloroplast | 2.6.1.42 | ATBur_0_3G45090 | -

Subsystem: Glucosinolate biosynthesis